Pathway: Metabolic pathways - Polymorphospora rubra (part 9 of 9)
KEGG pathway pry01100
Organism: Polymorphospora rubra (Prokaryotes > Bacteria > Actinomycetota > Polymorphospora)
Projected from a reference pathway through KEGG orthologs, so not all of it need apply to this organism.

Further reactions
- Cob(I)alamin <=> Cobamide coenzyme. ATP + Cob(I)alamin <=> Triphosphate + Cobamide coenzyme (R01492, EC 2.5.1.17). Catalysed by cob(I)alamin adenosyltransferase: Prubr_37770, Prubr_56340.
- Deoxycytidine <=> dCMP. dCMP + H2O <=> Deoxycytidine + Orthophosphate (R01664, EC 3.1.3.5). Catalysed by 5'-nucleotidase: Prubr_20580; 5'-nucleotidase: Prubr_01720; 5'/3'-nucleotidase: surE.
- Pyridoxal <=> Pyridoxine. Pyridoxine + NADP+ <=> Pyridoxal + NADPH + H+ (R01708, EC 1.1.1.65). Catalysed by pyridoxine 4-dehydrogenase: Prubr_63910.
- Pyridoxal <=> Pyridoxamine. Pyridoxamine + H2O + Oxygen <=> Pyridoxal + Ammonia + Hydrogen peroxide (R01710, EC 1.4.3.5). Catalysed by pyridoxamine 5'-phosphate oxidase: pdxH.
- Pyridoxal <=> Pyridoxine. Pyridoxine + Oxygen <=> Pyridoxal + Hydrogen peroxide (R01711, EC 1.4.3.5). Catalysed by pyridoxamine 5'-phosphate oxidase: pdxH.
- (R)-S-Lactoylglutathione <=> (R)-Lactate. (R)-S-Lactoylglutathione + H2O <=> Glutathione + (R)-Lactate (R01736, EC 3.1.2.6). Catalysed by hydroxyacylglutathione hydrolase: Prubr_48670.
- O-Acetyl-L-homoserine <=> L-Homocysteine. O-Acetyl-L-homoserine + Thiosulfate + Thioredoxin + H+ <=> L-Homocysteine + Sulfite + Thioredoxin disulfide + Acetate (R02026). Catalysed by cystathionine gamma-synthase: Prubr_14070.
- Imidazole-4-acetaldehyde <=> Imidazole-4-acetate. Imidazole-4-acetaldehyde + NAD+ + H2O <=> Imidazole-4-acetate + NADH + H+ (R04065, EC 1.2.1.3). Catalysed by aldehyde dehydrogenase (NAD+): Prubr_33800, Prubr_52160.
- Nicotinamide-beta-riboside <=> Nicotinamide. Nicotinamide-beta-riboside + Orthophosphate <=> Nicotinamide + alpha-D-Ribose 1-phosphate (R02294, EC 2.4.2.1). Catalysed by purine-nucleoside phosphorylase: deoD.
- Nicotinamide-beta-riboside <=> Nicotinamide D-ribonucleotide. Nicotinamide D-ribonucleotide + H2O <=> Nicotinamide-beta-riboside + Orthophosphate (R02323, EC 3.1.3.5). Catalysed by 5'-nucleotidase: Prubr_20580; 5'-nucleotidase: Prubr_01720; 5'/3'-nucleotidase: surE.
- Nicotinamide D-ribonucleotide <=> NAD+. NAD+ + H2O <=> AMP + Nicotinamide D-ribonucleotide (R00103, EC 3.6.1.22). Catalysed by NAD+ diphosphatase: Prubr_14430, Prubr_35050.
- Nicotinamide D-ribonucleotide <=> NAD+. ATP + Nicotinamide D-ribonucleotide <=> Diphosphate + NAD+ (R00137, EC 2.7.7.18). Catalysed by nicotinate-nucleotide adenylyltransferase: nadD.
- Nicotinamide D-ribonucleotide <=> Nicotinate D-ribonucleotide. Nicotinamide D-ribonucleotide + H2O <=> Nicotinate D-ribonucleotide + Ammonia (R02322, EC 3.5.1.42). Catalysed by nicotinamide-nucleotide amidase: Prubr_40870.
- L-Rhamnose <=> L-Rhamnulose (R02437, EC 5.3.1.14). Catalysed by L-rhamnose isomerase / sugar isomerase: rhaA (Prubr_63510).
- L-Rhamnulose <=> L-Rhamnulose 1-phosphate. ATP + L-Rhamnulose <=> ADP + L-Rhamnulose 1-phosphate (R03014, EC 2.7.1.5). Catalysed by rhamnulokinase: Prubr_63490.
- Deoxycytidine <=> Deoxyuridine. Deoxycytidine + H2O <=> Deoxyuridine + Ammonia (R02485, EC 3.5.4.5). Catalysed by cytidine deaminase: Prubr_33590.
- Deoxyuridine <=> dUMP. ATP + Deoxyuridine <=> ADP + dUMP (R02099, EC 2.7.1.21). Catalysed by thymidine kinase: tdk.
- Deoxyuridine <=> dUMP. dUMP + H2O <=> Deoxyuridine + Orthophosphate (R02102, EC 3.1.3.5). Catalysed by 5'-nucleotidase: Prubr_20580; 5'-nucleotidase: Prubr_01720; 5'/3'-nucleotidase: surE.
- Deoxyuridine <=> Uracil. Deoxyuridine + Orthophosphate <=> Uracil + 2-Deoxy-D-ribose 1-phosphate (R02484, EC 2.4.2.4, 2.4.2.1). Catalysed by thymidine phosphorylase: deoA; purine-nucleoside phosphorylase: deoD.
- beta-D-Fructose 6-phosphate <=> alpha-D-Glucose 6-phosphate. alpha-D-Glucose 6-phosphate <=> beta-D-Fructose 6-phosphate (R02740, EC 5.3.1.9). Catalysed by glucose-6-phosphate isomerase: pgi; glucose-6-phosphate isomerase, archaeal: pgiA; glucose/mannose-6-phosphate isomerase: Prubr_13510.
- 2-Deoxy-D-ribose 5-phosphate <=> D-Glyceraldehyde 3-phosphate. 2-Deoxy-D-ribose 5-phosphate <=> D-Glyceraldehyde 3-phosphate + Acetaldehyde (R01066, EC 4.1.2.4). Catalysed by deoxyribose-phosphate aldolase: deoC (Prubr_06760), Prubr_33810.
- 2-Deoxy-D-ribose 5-phosphate <=> Deoxyribose. 2-Deoxy-D-ribose 5-phosphate + ADP <=> Deoxyribose + ATP (R02750, EC 2.7.1.15). Catalysed by ribokinase: Prubr_38570, Prubr_38580, rbsK.
- 3-Oxoacyl-[acyl-carrier protein] <=> (3R)-3-Hydroxyacyl-[acyl-carrier protein]. (3R)-3-Hydroxyacyl-[acyl-carrier protein] + NADP+ <=> 3-Oxoacyl-[acyl-carrier protein] + NADPH + H+ (R02767, EC 1.1.1.100). Catalysed by 3-oxoacyl-[acyl-carrier protein] reductase: fabG_2, Prubr_08110, fabG_3, Prubr_24430, Prubr_32330, Prubr_36240, fabG-2, Prubr_51060, Prubr_52190, Prubr_57940, yjdA.
- UDP-N-acetylmuramoyl-L-alanyl-gamma-D-glutamyl-L-lysine <=> UDPMurNAc(oyl-L-Ala-D-gamma-Glu-L-Lys-D-Ala-D-Ala). ATP + UDP-N-acetylmuramoyl-L-alanyl-gamma-D-glutamyl-L-lysine + D-Alanyl-D-alanine <=> ADP + Orthophosphate + UDPMurNAc(oyl-L-Ala-D-gamma-Glu-L-Lys-D-Ala-D-Ala) (R04573, EC 6.3.2.10). Catalysed by UDP-N-acetylmuramoyl-tripeptide--D-alanyl-D-alanine ligase: murF.
- UDPMurNAc(oyl-L-Ala-D-gamma-Glu-L-Lys-D-Ala-D-Ala) <=> MurAc(oyl-L-Ala-D-gamma-Glu-L-Lys-D-Ala-D-Ala)-diphospho-undecaprenol. UDPMurNAc(oyl-L-Ala-D-gamma-Glu-L-Lys-D-Ala-D-Ala) + di-trans,poly-cis-Undecaprenyl phosphate <=> UMP + MurAc(oyl-L-Ala-D-gamma-Glu-L-Lys-D-Ala-D-Ala)-diphospho-undecaprenol (R05629, EC 2.7.8.13). Catalysed by phospho-N-acetylmuramoyl-pentapeptide-transferase: mraY, Prubr_65710.
- MurAc(oyl-L-Ala-D-gamma-Glu-L-Lys-D-Ala-D-Ala)-diphospho-undecaprenol <=> Undecaprenyl-diphospho-N-acetylmuramoyl-(N-acetylglucosamine)-L-alanyl-gamma-D-glutamyl-L-lysyl-D-alanyl-D-alanine. MurAc(oyl-L-Ala-D-gamma-Glu-L-Lys-D-Ala-D-Ala)-diphospho-undecaprenol + UDP-N-acetyl-alpha-D-glucosamine <=> Undecaprenyl-diphospho-N-acetylmuramoyl-(N-acetylglucosamine)-L-alanyl-gamma-D-glutamyl-L-lysyl-D-alanyl-D-alanine + UDP (R05662, EC 2.4.1.227). Catalysed by UDP-N-acetylglucosamine--N-acetylmuramyl-(pentapeptide) pyrophosphoryl-undecaprenol N-acetylglucosamine transferase: murG.
- Undecaprenyl-diphospho-N-acetylmuramoyl-(N-acetylglucosamine)-L-alanyl-gamma-D-glutamyl-L-lysyl-D-alanyl-D-alanine <=> Undecaprenyl-diphospho-N-acetylmuramoyl-(N-acetylglucosamine)-L-alanyl-D-isoglutaminyl-L-lysyl-D-alanyl-D-alanine. ATP + Undecaprenyl-diphospho-N-acetylmuramoyl-(N-acetylglucosamine)-L-alanyl-gamma-D-glutamyl-L-lysyl-D-alanyl-D-alanine + Ammonia <=> ADP + Orthophosphate + Undecaprenyl-diphospho-N-acetylmuramoyl-(N-acetylglucosamine)-L-alanyl-D-isoglutaminyl-L-lysyl-D-alanyl-D-alanine (R05030, EC 6.3.5.13). Catalysed by lipid II isoglutaminyl synthase (glutamine-hydrolysing): Prubr_03950; lipid II isoglutaminyl synthase (glutamine-hydrolysing): Prubr_03940.
- XTP <=> Xanthosine 5'-phosphate. XTP + H2O <=> Xanthosine 5'-phosphate + Diphosphate (R02720, EC 3.6.1.66). Catalysed by XTP/dITP diphosphohydrolase: Prubr_12210.
- Pantetheine <=> Pantetheine 4'-phosphate. ATP + Pantetheine <=> ADP + Pantetheine 4'-phosphate (R02971, EC 2.7.1.33). Catalysed by type III pantothenate kinase: coaX.
- Reduced coenzyme F420 <=> Coenzyme F420. Coenzyme F420 + Hydrogen <=> Reduced coenzyme F420 (R03025, EC 1.12.98.1). Catalysed by coenzyme F420 hydrogenase subunit beta: Prubr_38160.
- UDP-N-acetylmuramoyl-L-alanine <=> UDP-N-acetylmuramate. ATP + UDP-N-acetylmuramate + L-Alanine <=> ADP + Orthophosphate + UDP-N-acetylmuramoyl-L-alanine (R03193, EC 6.3.2.8). Catalysed by UDP-N-acetylmuramate--alanine ligase: murC (Prubr_03840).
- O-Acetyl-L-homoserine <=> L-Cystathionine. O-Acetyl-L-homoserine + L-Cysteine <=> L-Cystathionine + Acetate (R03217, EC 2.5.1.48). Catalysed by cystathionine gamma-synthase: Prubr_14070.
- 4-Trimethylammoniobutanal <=> 4-Trimethylammoniobutanoate. 4-Trimethylammoniobutanal + NAD+ + H2O <=> 4-Trimethylammoniobutanoate + NADH + H+ (R03283, EC 1.2.1.3). Catalysed by aldehyde dehydrogenase (NAD+): Prubr_33800, Prubr_52160.
- 3-Hydroxyphenylacetate <=> 3,4-Dihydroxyphenylacetate. 3-Hydroxyphenylacetate + Oxygen + NADH + H+ <=> 3,4-Dihydroxyphenylacetate + NAD+ + H2O (R03299, EC 1.14.14.9). Catalysed by 4-hydroxyphenylacetate 3-monooxygenase: Prubr_36820.
- 2-Carboxy-2,5-dihydro-5-oxofuran-2-acetate <=> 3-Carboxy-cis,cis-muconate (R03307, EC 5.5.1.2). Catalysed by 3-carboxy-cis,cis-muconate cycloisomerase: pcaB (Prubr_10740).
- 2-Carboxy-2,5-dihydro-5-oxofuran-2-acetate <=> 2-Oxo-2,3-dihydrofuran-5-acetate. 2-Carboxy-2,5-dihydro-5-oxofuran-2-acetate <=> 2-Oxo-2,3-dihydrofuran-5-acetate + CO2 (R03470, EC 4.1.1.44). Catalysed by 4-carboxymuconolactone decarboxylase: pcaC (Prubr_07610), Prubr_43500.
- 3'-AMP <=> Adenosine. 3'-AMP + H2O <=> Adenosine + Orthophosphate (R01562, EC 3.1.3.6). Catalysed by 5'/3'-nucleotidase: surE.
- 3'-UMP <=> Uridine. 3'-UMP + H2O <=> Uridine + Orthophosphate (R01877, EC 3.1.3.6). Catalysed by 5'/3'-nucleotidase: surE.
- Carbamate <=> Carbamoyl phosphate. ATP + Carbamate <=> ADP + Carbamoyl phosphate (R01395, EC 6.3.5.5). Catalysed by carbamoyl-phosphate synthase large subunit: carB; carbamoyl-phosphate synthase small subunit: carA.
- D-Allose 6-phosphate <=> D-Allulose 6-phosphate (R09030, EC 5.3.1.6). Catalysed by ribose 5-phosphate isomerase B: Prubr_08850.
- L-Selenocysteine <=> L-Alanine + Hydrogen selenide. L-Selenocysteine + Reduced acceptor <=> Hydrogen selenide + L-Alanine + Acceptor (R03599, EC 4.4.1.16). Catalysed by cysteine desulfurase / selenocysteine lyase: csd (Prubr_02230).
- 2-Dehydro-3-deoxy-L-fuconate <=> L-Fuconate. L-Fuconate <=> 2-Dehydro-3-deoxy-L-fuconate + H2O (R03688, EC 4.2.1.68). Catalysed by L-fuconate dehydratase: Prubr_30560.
- Phylloquinone <=> Phylloquinol. Phylloquinone + NADH + H+ <=> Phylloquinol + NAD+ (R03816, EC 1.6.5.2). Catalysed by NAD(P)H dehydrogenase (quinone): Prubr_53740; NAD(P)H dehydrogenase (quinone): wrbA; NAD(P)H dehydrogenase (quinone): Prubr_09800, Prubr_52230, Prubr_71900.
- Glutaminyl-tRNA <=> L-Glutamyl-tRNA(Gln). Glutaminyl-tRNA + L-Glutamate + Orthophosphate + ADP <=> L-Glutamyl-tRNA(Gln) + L-Glutamine + ATP + H2O (R03905, EC 6.3.5.7). Catalysed by aspartyl-tRNA(Asn)/glutamyl-tRNA(Gln) amidotransferase subunit A: gatA_1 (Prubr_37230), gatA_2 (Prubr_38820); aspartyl-tRNA(Asn)/glutamyl-tRNA(Gln) amidotransferase subunit B: gatB (Prubr_38830); aspartyl-tRNA(Asn)/glutamyl-tRNA(Gln) amidotransferase subunit C: gatC (Prubr_38810).
- 3'-CMP <=> Cytidine. 3'-CMP + H2O <=> Cytidine + Orthophosphate (R02370, EC 3.1.3.6). Catalysed by 5'/3'-nucleotidase: surE.
- 3-Hydroxyisovaleryl-CoA <=> 3-Methylcrotonyl-CoA. 3-Hydroxyisovaleryl-CoA <=> 3-Methylcrotonyl-CoA + H2O (R04137, EC 4.2.1.17). Catalysed by enoyl-CoA hydratase: paaG_3, Prubr_44040; 3-hydroxyacyl-CoA dehydrogenase / enoyl-CoA hydratase / 3-hydroxybutyryl-CoA epimerase: Prubr_74230.
- Globoside <=> alpha-D-Galactosyl-(1->4)-beta-D-galactosyl-(1->4)-beta-D-glucosyl-(1<->1)-ceramide. alpha-D-Galactosyl-(1->4)-beta-D-galactosyl-(1->4)-beta-D-glucosyl-(1<->1)-ceramide + N-Acetyl-D-galactosamine <=> Globoside + H2O (R04184, EC 3.2.1.52). Catalysed by hexosaminidase: Prubr_07700.
- alpha-D-Galactosyl-(1->4)-beta-D-galactosyl-(1->4)-beta-D-glucosyl-(1<->1)-ceramide <=> Lactosylceramide. alpha-D-Galactosyl-(1->4)-beta-D-galactosyl-(1->4)-beta-D-glucosyl-(1<->1)-ceramide + H2O <=> D-Galactose + Lactosylceramide (R03618, EC 3.2.1.22). Catalysed by alpha-galactosidase: galA.
- (2S,3S)-3-Hydroxy-2-methylbutanoyl-CoA <=> 2-Methylacetoacetyl-CoA. (2S,3S)-3-Hydroxy-2-methylbutanoyl-CoA + NAD+ <=> 2-Methylacetoacetyl-CoA + NADH + H+ (R04203, EC 1.1.1.35). Catalysed by 3-hydroxyacyl-CoA dehydrogenase / enoyl-CoA hydratase / 3-hydroxybutyryl-CoA epimerase: Prubr_74230.
- (2S,3S)-3-Hydroxy-2-methylbutanoyl-CoA <=> 2-Methylbut-2-enoyl-CoA. (2S,3S)-3-Hydroxy-2-methylbutanoyl-CoA <=> 2-Methylbut-2-enoyl-CoA + H2O (R04204, EC 4.2.1.17). Catalysed by enoyl-CoA hydratase: paaG_3, Prubr_44040; 3-hydroxyacyl-CoA dehydrogenase / enoyl-CoA hydratase / 3-hydroxybutyryl-CoA epimerase: Prubr_74230.
- 2-Methylbut-2-enoyl-CoA <=> (S)-2-Methylbutanoyl-CoA. (S)-2-Methylbutanoyl-CoA + Acceptor <=> 2-Methylbut-2-enoyl-CoA + Reduced acceptor (R03172, EC 1.3.8.5, 1.3.8.7). Catalysed by acyl-CoA dehydrogenase: Prubr_44070, acd_1, Prubr_44640, acd_2, acd_3, acd_4, Prubr_74350; short-chain 2-methylacyl-CoA dehydrogenase: Prubr_24600.
- 4-Hydroxyphenylethanol <=> 4-Hydroxyphenylacetaldehyde. 4-Hydroxyphenylethanol + NAD+ <=> 4-Hydroxyphenylacetaldehyde + NADH + H+ (R04304, EC 1.1.1.90). Catalysed by aryl-alcohol dehydrogenase: Prubr_74330.
- N-Acetyl-D-galactosaminyl-(N-acetylneuraminyl)-D-galactosyl-D-glucosylceramide <=> GM3. N-Acetyl-D-galactosaminyl-(N-acetylneuraminyl)-D-galactosyl-D-glucosylceramide + H2O <=> GM3 + N-Acetyl-D-galactosamine (R04586, EC 3.2.1.52). Catalysed by hexosaminidase: Prubr_07700.
- GM3 <=> Lactosylceramide. Lactosylceramide + N-Acetylneuraminate <=> GM3 + H2O (R03491, EC 3.2.1.18). Catalysed by sialidase-1: Prubr_64840.
- Phenylpropanoate <=> cis-3-(Carboxy-ethyl)-3,5-cyclo-hexadiene-1,2-diol. Phenylpropanoate + Oxygen + NADH + H+ <=> cis-3-(Carboxy-ethyl)-3,5-cyclo-hexadiene-1,2-diol + NAD+ (R06782, EC 1.14.12.19). Catalysed by 3-phenylpropionate/trans-cinnamate dioxygenase ferredoxin component: Prubr_02250.
- 5-Hydroxyindoleacetaldehyde <=> 5-Hydroxyindoleacetate. 5-Hydroxyindoleacetaldehyde + NAD+ + H2O <=> 5-Hydroxyindoleacetate + H+ + NADH (R04903, EC 1.2.1.3). Catalysed by aldehyde dehydrogenase (NAD+): Prubr_33800, Prubr_52160.
- 5-Hydroxykynurenamine <=> 5-Hydroxykynurenine. 5-Hydroxykynurenamine + CO2 <=> 5-Hydroxykynurenine (R04909, EC 4.1.1.28). Catalysed by aromatic-L-amino-acid/L-tryptophan decarboxylase: Prubr_03120.
- Se-Methyl-L-selenocysteine <=> Methaneselenol. Se-Methyl-L-selenocysteine + H2O <=> Pyruvate + Ammonia + Methaneselenol (R09366, EC 4.4.1.1). Catalysed by cystathionine gamma-lyase: cysA.
- L-Selenocysteine <=> L-Selenocystathionine. O-Phosphorylhomoserine + L-Selenocysteine <=> L-Selenocystathionine + Orthophosphate (R04944, EC 2.5.1.48). Catalysed by cystathionine gamma-synthase: Prubr_14070.
- Selenohomocysteine <=> L-Selenomethionine. Selenohomocysteine + 5-Methyltetrahydropteroyltri-L-glutamate <=> L-Selenomethionine + Tetrahydropteroyltri-L-glutamate (R09365, EC 2.1.1.13, 2.1.1.14). Catalysed by 5-methyltetrahydrofolate--homocysteine methyltransferase: metH; 5-methyltetrahydropteroyltriglutamate--homocysteine methyltransferase: metE_2.
- L-Selenomethionine <=> Methaneselenol. L-Selenomethionine + H2O <=> Methaneselenol + Ammonia + 2-Oxobutanoate (R04770, EC 4.4.1.1). Catalysed by cystathionine gamma-lyase: cysA.
- L-Selenomethionine <=> Selenomethionyl-tRNA(Met). ATP + L-Selenomethionine + tRNA(Met) <=> AMP + Diphosphate + Selenomethionyl-tRNA(Met) (R04773, EC 6.1.1.10). Catalysed by methionyl-tRNA synthetase: metG (Prubr_32930).
- L-Selenocysteine <=> L-Selenocystathionine. O-Succinyl-L-homoserine + L-Selenocysteine <=> L-Selenocystathionine + Succinate (R04946, EC 2.5.1.48). Catalysed by cystathionine gamma-synthase: Prubr_14070.
- GA2 <=> Lactosylceramide. GA2 + H2O <=> Lactosylceramide + N-Acetyl-D-galactosamine (R03492, EC 3.2.1.52). Catalysed by hexosaminidase: Prubr_07700.
- Guanosine 3'-phosphate <=> Guanosine. Guanosine 3'-phosphate + H2O <=> Guanosine + Orthophosphate (R02148, EC 3.1.3.6). Catalysed by 5'/3'-nucleotidase: surE.
- Ethanol <=> Acetaldehyde. Ethanol + 2 Ferricytochrome c <=> 2 Ferrocytochrome c + Acetaldehyde + 2 H+ (R05198, EC 1.1.2.8). Catalysed by alcohol dehydrogenase (cytochrome c): Prubr_54710, exaA (Prubr_54730).
- trans-3-Chloroacrylic acid <=> trans-3-Chloroallyl aldehyde. trans-3-Chloroallyl aldehyde + H2O <=> trans-3-Chloroacrylic acid + 2 H+ (R05237, EC 1.2.1.3). Catalysed by aldehyde dehydrogenase (NAD+): Prubr_33800, Prubr_52160.
- trans-3-Chloroallyl aldehyde <=> trans-3-Chloro-2-propene-1-ol. trans-3-Chloro-2-propene-1-ol + NAD+ <=> trans-3-Chloroallyl aldehyde + NADH + H+ (R05233, EC 1.1.1.1). Catalysed by alcohol dehydrogenase, propanol-preferring: Prubr_67740, Prubr_69500.
- trans-3-Chloro-2-propene-1-ol <=> trans-1,3-Dichloropropene. trans-1,3-Dichloropropene + H2O <=> trans-3-Chloro-2-propene-1-ol + Hydrochloric acid (R05367, EC 3.8.1.5). Catalysed by haloalkane dehalogenase: Prubr_55180.
- cis-3-Chloroacrylic acid <=> cis-3-Chloroallyl aldehyde. cis-3-Chloroallyl aldehyde + H2O <=> cis-3-Chloroacrylic acid + 2 H+ (R05238, EC 1.2.1.3). Catalysed by aldehyde dehydrogenase (NAD+): Prubr_33800, Prubr_52160.
- cis-3-Chloroallyl aldehyde <=> cis-3-Chloro-2-propene-1-ol. cis-3-Chloro-2-propene-1-ol + NAD+ <=> cis-3-Chloroallyl aldehyde + NADH + H+ (R05234, EC 1.1.1.1). Catalysed by alcohol dehydrogenase, propanol-preferring: Prubr_67740, Prubr_69500.
- cis-3-Chloro-2-propene-1-ol <=> cis-1,3-Dichloropropene. cis-1,3-Dichloropropene + H2O <=> cis-3-Chloro-2-propene-1-ol + Hydrochloric acid (R05368, EC 3.8.1.5). Catalysed by haloalkane dehalogenase: Prubr_55180.
- Chloroacetic acid <=> Chloroacetaldehyde. Chloroacetaldehyde + NAD+ + H2O <=> Chloroacetic acid + NADH + H+ (R05286, EC 1.2.1.3). Catalysed by aldehyde dehydrogenase (NAD+): Prubr_33800, Prubr_52160.
- Chloroacetaldehyde <=> 2-Chloroethanol. 2-Chloroethanol + 2 Ferricytochrome c <=> Chloroacetaldehyde + 2 Ferrocytochrome c + 2 H+ (R05285, EC 1.1.2.8). Catalysed by alcohol dehydrogenase (cytochrome c): Prubr_54710, exaA.
- 2-Chloroethanol <=> 1,2-Dichloroethane. 1,2-Dichloroethane + H2O <=> 2-Chloroethanol + Hydrochloric acid (R05284, EC 3.8.1.5). Catalysed by haloalkane dehalogenase: Prubr_55180.
- Chloroacetic acid <=> Glycolate. Chloroacetic acid + H2O <=> Glycolate + Hydrochloric acid (R05287, EC 3.8.1.3). Catalysed by haloacetate dehalogenase: Prubr_55400.
- Adipate semialdehyde <=> Adipate. Adipate semialdehyde + NADP+ + H2O <=> Adipate + NADPH + H+ (R05099, EC 1.2.1.4). Catalysed by NADP-dependent aldehyde dehydrogenase: Prubr_70620.
- cis-2-Chloro-4-carboxymethylenebut-2-en-1,4-olide <=> 2-Chloromaleylacetate. cis-2-Chloro-4-carboxymethylenebut-2-en-1,4-olide + H2O <=> 2-Chloromaleylacetate (R05511, EC 3.1.1.45). Catalysed by carboxymethylenebutenolidase: Prubr_14310.
- 4-Chlorocatechol <=> 5-Chloro-2-hydroxymuconic semialdehyde. 4-Chlorocatechol + Oxygen <=> 5-Chloro-2-hydroxymuconic semialdehyde (R05406, EC 1.13.11.2). Catalysed by catechol 2,3-dioxygenase: Prubr_58070.
- L-Allothreonine <=> Glycine. L-Allothreonine <=> Glycine + Acetaldehyde (R06171, EC 4.1.2.48). Catalysed by threonine aldolase: Prubr_04340.
- 4-Fluoromuconolactone <=> 2-Maleylacetate. 4-Fluoromuconolactone + H2O <=> 2-Maleylacetate + Hydrofluoric acid (R08121, EC 3.1.1.45). Catalysed by carboxymethylenebutenolidase: Prubr_14310.
- Linamarin <=> Acetone cyanohydrin. Linamarin + H2O <=> Acetone cyanohydrin + beta-D-Glucose (R10040, EC 3.2.1.21). Catalysed by beta-glucosidase: Prubr_55990, Prubr_57300; beta-glucosidase: Prubr_00830, Prubr_05940, Prubr_31470, Prubr_42630, Prubr_58080, Prubr_60340.
- (S)-2-Aminobutanoate <=> 2-Oxobutanoate. (S)-2-Aminobutanoate + 2-Oxoglutarate <=> 2-Oxobutanoate + L-Glutamate (R10991, EC 2.6.1.42). Catalysed by branched-chain amino acid aminotransferase: ilvE1.
- Acyl-[acyl-carrier protein] <=> Acyl phosphate. Acyl-[acyl-carrier protein] + Orthophosphate <=> Acyl phosphate + Acyl-carrier protein (R12240, EC 2.3.1.274). Catalysed by phosphate acyltransferase: plsX (Prubr_39670).
- UDP-N-acetylmuramoyl-L-alanine <=> UDP-N-acetyl-alpha-D-muramoyl-L-alanyl-L-glutamate. ATP + UDP-N-acetylmuramoyl-L-alanine + L-Glutamate <=> ADP + Orthophosphate + UDP-N-acetyl-alpha-D-muramoyl-L-alanyl-L-glutamate (R12272, EC 6.3.2.53). Catalysed by UDP-N-acetylmuramoyl-L-alanine---L-glutamate ligase: Prubr_01400.
- UDP-N-acetyl-alpha-D-muramoyl-L-alanyl-L-glutamate <=> UDP-N-acetylmuramoyl-L-alanyl-D-glutamate. ATP + UDP-N-acetyl-alpha-D-muramoyl-L-alanyl-L-glutamate + H2O <=> AMP + Diphosphate + UDP-N-acetylmuramoyl-L-alanyl-D-glutamate (R12271, EC 5.1.1.23). Catalysed by UDP-N-acetyl-alpha-D-muramoyl-L-alanyl-L-glutamate epimerase: Prubr_01410.
- Daidzin <=> Daidzein. Daidzin + H2O <=> Daidzein + beta-D-Glucose (R13051, EC 3.2.1.21). Catalysed by beta-glucosidase: Prubr_55990, Prubr_57300; beta-glucosidase: Prubr_00830, Prubr_05940, Prubr_31470, Prubr_42630, Prubr_58080, Prubr_60340.
- Acyl-[acyl-carrier protein] + Malonyl-[acyl-carrier protein] <=> 3-Oxoacyl-[acyl-carrier protein] + CO2 + Acyl-carrier protein (R02768, EC 2.3.1.179). Catalysed by 3-oxoacyl-[acyl-carrier-protein] synthase II: fabF.
- 1,3,4,6-Tetrachloro-1,4-cyclohexadiene + H2O <=> 2,4,5-Trichloro-2,5-cyclohexadiene-1-ol + Hydrochloric acid (R05369, EC 3.8.1.5). Catalysed by haloalkane dehalogenase: Prubr_55180.
- 2,4,5-Trichloro-2,5-cyclohexadiene-1-ol + H2O <=> 2,5-Dichloro-2,5-cyclohexadiene-1,4-diol + Hydrochloric acid (R05370, EC 3.8.1.5). Catalysed by haloalkane dehalogenase: Prubr_55180.

Other genes on the map
- desC (Prubr_33020): stearoyl-CoA desaturase [K00507; EC 1.14.19.1]
- atpB (Prubr_37660): ATP synthase subunit a [K02108]
- atpF (Prubr_37680): ATP synthase subunit b [K02109]
- atpE (Prubr_37670): ATP synthase subunit c [K02110]
- atpA (Prubr_37700): ATP synthase subunit alpha [K02111; EC 7.1.2.2, 7.2.2.1]
- atpD (Prubr_37720): ATP synthase subunit beta [K02112; EC 7.1.2.2, 7.2.2.1]
- atpH (Prubr_37690): ATP synthase subunit delta [K02113]
- Prubr_37740: hypothetical protein [K02114]
- atpG (Prubr_37710): ATP synthase gamma chain [K02115]
- coxA_1 (Prubr_12360): cytochrome c oxidase subunit 1 [K02274; EC 7.1.1.9]
- Prubr_55870: hypothetical protein [K02274; EC 7.1.1.9]
- coxA_2 (Prubr_69190): cytochrome c oxidase subunit 1 [K02274; EC 7.1.1.9]
- coxB (Prubr_04850): cytochrome c oxidase subunit II [K02275; EC 7.1.1.9]
- Prubr_55860: cytochrome c oxidase subunit II [K02275; EC 7.1.1.9]
- ctaE (Prubr_04770): putative cytochrome c oxidase subunit 3 [K02276; EC 7.1.1.9]
- Prubr_55880: hypothetical protein [K02276; EC 7.1.1.9]
- Prubr_03900: cell division protein [K03587; EC 3.4.16.4]
- Prubr_14240: NADH dehydrogenase [K03885; EC 1.6.5.9]
- Prubr_47020: hypothetical protein [K03885; EC 1.6.5.9]
- Prubr_72760: oxidoreductase [K03885; EC 1.6.5.9]
- Prubr_04780: putative ubiquinol-cytochrome c reductase cytochrome c subunit [K03889; EC 7.1.1.8]
- Prubr_55920: cystathionine beta-lyase [K03889; EC 7.1.1.8]
- Prubr_04790: ubiquinol-cytochrome c reductase iron-sulfur subunit [K03890; EC 7.1.1.8]
- qcrB_1 (Prubr_04800): ubiquinol-cytochrome c reductase cytochrome b subunit [K03891; EC 7.1.1.8]
- qcrB_2 (Prubr_55940): cytochrome bc1 complex cytochrome b subunit [K03891; EC 7.1.1.8]
- Prubr_24350: penicillin-binding protein A [K05364]
- Prubr_29730: peptidase S13 (D-alanyl-D-alanine carboxypeptidase [K07259; EC 3.4.16.4, 3.4.21.-]
- Prubr_07520: glycosyl hydrolase [K08738]
- Prubr_40910: hypothetical protein [K08738]
- Prubr_70150: hypothetical protein [K08738]
- Prubr_17390: lysine/ornithine N-monooxygenase [K10531; EC 1.14.13.195, 1.14.13.196]
- Prubr_20140: hypothetical protein [K13686; EC 2.4.2.46]
- Prubr_35580: hypothetical protein [K14340; EC 2.4.1.-]
- Prubr_21730: acyl-CoA--6-aminopenicillanic acid acyl-transferase [K19200]
- Prubr_36630: enediyne biosynthesis protein [K21161]
- Prubr_36640: RNA-binding protein [K21162]
- Prubr_36660: hypothetical protein [K21163]
- Prubr_05860: hypothetical protein [K21164]
- Prubr_37030: homocysteine S-methyltransferase [K21169]
- sufS (Prubr_36590): cysteine desulfurase [K21171]
- Prubr_36600: hypothetical protein [K21172]
- metB (Prubr_36610): cystathionine gamma-synthase [K21173]
- gdh (Prubr_16460): threonine dehydrogenase [K22969; EC 1.1.1.47]
- Prubr_04840: cytochrome c oxidase polypeptide 4 [K27109; EC 7.1.1.9]

Modules complete in this genome
- Valine/isoleucine biosynthesis, pyruvate => valine / 2-oxobutanoate => isoleucine (M00019)
- Riboflavin biosynthesis, plants and bacteria, GTP => riboflavin/FMN/FAD (M00125)
- C10-C20 isoprenoid biosynthesis, bacteria (M00364)
- C10-C20 isoprenoid biosynthesis, archaea (M00365)
- Histidine biosynthesis, PRPP => histidine (M00026)
- Ornithine biosynthesis, glutamate => ornithine (M00028)
- Methionine degradation (M00035)
- De novo purine biosynthesis, PRPP + glutamine => IMP (M00048)
- Adenine ribonucleotide biosynthesis, IMP => ADP,ATP (M00049)
- Guanine ribonucleotide biosynthesis, IMP => GDP,GTP (M00050)
- Pyrimidine ribonucleotide biosynthesis, UMP => UDP/UTP,CDP/CTP (M00052)
- Deoxyribonucleotide biosynthesis, ADP/GDP/CDP/UDP => dATP/dGTP/dCTP/dUTP (M00053)
- beta-Oxidation, acyl-CoA synthesis (M00086)
- Glucuronate degradation, glucuronate => pyruvate + glyceraldehyde-3P (M00061)
- Cysteine biosynthesis, homocysteine + serine => cysteine (M00338)
- NADH:quinone oxidoreductase, prokaryotes (M00144)
- Citrate cycle, first carbon oxidation, oxaloacetate => 2-oxoglutarate (M00010)
- Citrate cycle, second carbon oxidation, 2-oxoglutarate => oxaloacetate (M00011)
- Glyoxylate cycle (M00012)
- Glycolysis, core module involving three-carbon compounds (M00002)
- Gluconeogenesis, oxaloacetate => fructose-6P (M00003)
- Pentose phosphate pathway (Pentose phosphate cycle) (M00004)
- PRPP biosynthesis, ribose-5P => PRPP (M00005)
- Pentose phosphate pathway, oxidative phase, glucose-6P => ribulose-5P (M00006)
- Glycolysis (Embden-Meyerhof pathway), glucose => pyruvate (M00001)
- NAD biosynthesis, aspartate => quinolinate => NAD (M00115)
- Pentose phosphate pathway, non-oxidative phase, fructose-6P => ribose-5P (M00007)
- Citrate cycle (TCA cycle, Krebs cycle) (M00009)
- Proline biosynthesis, glutamate => proline (M00015)
- Lysine biosynthesis, succinyl-DAP pathway, aspartate => lysine (M00016)
- Threonine biosynthesis, aspartate => homoserine => threonine (M00018)
- Coenzyme A biosynthesis, pantothenate => CoA (M00120)
- Biotin biosynthesis, pimeloyl-ACP/CoA => biotin (M00123)
- C5 isoprenoid biosynthesis, non-mevalonate pathway (M00096)
- Lycopene biosynthesis, geranylgeranyl-PP => lycopene (M00097)
- Cytochrome bc1 complex respiratory unit (M00151)
- Cytochrome c oxidase, prokaryotes (M00155)
- Glycine cleavage system (M00621)
- Galactose degradation, Leloir pathway, galactose => alpha-D-glucose-1P (M00632)
- UDP-Gal biosynthesis, Gal => UDP-Gal (M00554)
- Isoleucine biosynthesis, threonine => 2-oxobutanoate => isoleucine (M00570)
- Catechol meta-cleavage, catechol => acetyl-CoA / 4-methylcatechol => propanoyl-CoA (M00569)
- F-type ATPase, prokaryotes and chloroplasts (M00157)
- Phosphate acetyltransferase-acetate kinase pathway, acetyl-CoA => acetate (M00579)
- Leucine biosynthesis, 2-oxoisovalerate => 2-oxoisocaproate (M00432)
- CAM (Crassulacean acid metabolism), dark (M00168)
- Pyruvate oxidation, pyruvate => acetyl-CoA (M00307)
- beta-Oxidation (M00087)
- Phosphatidylcholine (PC) biosynthesis, PE => PC (M00091)
- Phosphatidylethanolamine (PE) biosynthesis, PA => PS => PE (M00093)
- Arginine biosynthesis, ornithine => arginine (M00844)
- Siroheme biosynthesis, glutamyl-tRNA => siroheme (M00846)
- Glycogen biosynthesis, glucose-1P => glycogen/starch (M00854)
- Lipoic acid biosynthesis, plants and bacteria, octanoyl-ACP => dihydrolipoyl-E2/H (M00881)
- Pyrimidine deoxyribonucleotide biosynthesis, UDP => dTTP (M00938)
- Proline degradation, proline => glutamate (M00970)
- Proline metabolism (M00972)
- UDP-GlcNAc biosynthesis, prokaryotes, Fru-6P => UDP-GlcNAc (M00909)
- Pyridoxal phosphate biosynthesis, R5P + glyceraldehyde-3P + glutamine => pyridoxal-P (M00916)
- Menaquinone biosynthesis, futalosine pathway (M00930)
- UDP-MurNAc biosynthesis, Fru-6P => UDP-MurNAc (M00995)
- Ornithine-ammonia cycle (M00978)
- GDP-Man biosynthesis, Fru-6P => GDP-Man (M01000)

Related pathways
- Glycolysis / Gluconeogenesis; Citrate cycle (TCA cycle); Pentose phosphate pathway; Pentose and glucuronate interconversions; Fructose and mannose metabolism; Galactose metabolism; Ascorbate and aldarate metabolism; Fatty acid biosynthesis; Fatty acid degradation; Mycolic acid biosynthesis; Ubiquinone and other terpenoid-quinone biosynthesis; Oxidative phosphorylation; Arginine biosynthesis; Purine metabolism; Pyrimidine metabolism; Alanine, aspartate and glutamate metabolism; Glycine, serine and threonine metabolism; Monobactam biosynthesis; Cysteine and methionine metabolism; Valine, leucine and isoleucine degradation; Valine, leucine and isoleucine biosynthesis; Lysine biosynthesis; Lysine degradation; Penicillin and cephalosporin biosynthesis; Arginine and proline metabolism; Carbapenem biosynthesis; Histidine metabolism; Tyrosine metabolism; Phenylalanine metabolism; Chlorocyclohexane and chlorobenzene degradation; Benzoate degradation; Fluorobenzoate degradation; Tryptophan metabolism; Phenylalanine, tyrosine and tryptophan biosynthesis; Novobiocin biosynthesis; Phenazine biosynthesis; beta-Alanine metabolism; Taurine and hypotaurine metabolism; Selenocompound metabolism; Cyanoamino acid metabolism; D-Amino acid metabolism; Glutathione metabolism; Starch and sucrose metabolism; Other glycan degradation; Other types of O-glycan biosynthesis; Mannose type O-glycan biosynthesis; Amino sugar and nucleotide sugar metabolism; Streptomycin biosynthesis; Polyketide sugar unit biosynthesis; Acarbose and validamycin biosynthesis; Biosynthesis of various nucleotide sugars; Exopolysaccharide biosynthesis; Peptidoglycan biosynthesis; Teichoic acid biosynthesis; Glycerolipid metabolism; Inositol phosphate metabolism; Glycerophospholipid metabolism; Arabinogalactan biosynthesis - Mycobacterium; alpha-Linolenic acid metabolism; Sphingolipid metabolism; Pyruvate metabolism; Dioxin degradation; Xylene degradation; Toluene degradation; Chloroalkane and chloroalkene degradation; Naphthalene degradation; Aminobenzoate degradation; Glyoxylate and dicarboxylate metabolism; Nitrotoluene degradation; Propanoate metabolism; Styrene degradation; Butanoate metabolism; C5-Branched dibasic acid metabolism; One carbon pool by folate; Methane metabolism; Carbon fixation by Calvin cycle; Other carbon fixation pathways; Thiamine metabolism; Riboflavin metabolism; Vitamin B6 metabolism; Nicotinate and nicotinamide metabolism; Pantothenate and CoA biosynthesis; Biotin metabolism; Lipoic acid metabolism; Folate biosynthesis; Porphyrin metabolism; Terpenoid backbone biosynthesis; Carotenoid biosynthesis; Pinene, camphor and geraniol degradation; Sesquiterpenoid and triterpenoid biosynthesis; Nitrogen metabolism; Sulfur metabolism; Caprolactam degradation; Degradation of flavonoids; Steroid degradation; Biosynthesis of various other secondary metabolites; Biosynthesis of various antibiotics; Biosynthesis of various plant secondary metabolites; Biosynthesis of unsaturated fatty acids; Biosynthesis of ansamycins; Biosynthesis of siderophore group nonribosomal peptides; Biosynthesis of vancomycin group antibiotics; Biosynthesis of enediyne antibiotics
